One subsystem of bin3.fa_assembly.RAST.mdl (vicru93/Community-scale-metabolic-modelling-in-AD), a genome-scale metabolic model of an organism or community that the file does not name: 31 reactions and 72 genes.
The model file names no subsystems; reactions are grouped by the subsystem or pathway that their identifiers have in BiGG, VMH, KEGG or MetaCyc, so a group may be only a fragment of its pathway.

1. D-Fructose-1,6-bisphosphate 1-phosphohydrolase, EC 3.1.3.11
   H2O + D-fructose-1,6-bisphosphate → Phosphate + D-fructose-6-phosphate  (cytosol)
   Genes: bin3.fa_assembly.RAST.CDS.2038 and bin3.fa_assembly.RAST.CDS.2038_mRNA

2. D-arabino-hex-3-ulose-6-phosphate isomerase, EC 5.3.1.27
   D-arabino-6-Phospho-hex-3-ulose ⇌ D-fructose-6-phosphate  (cytosol)
   Genes: bin3.fa_assembly.RAST.CDS.1665 and bin3.fa_assembly.RAST.CDS.1665_mRNA

3. D-fructose-1,6-bisphosphate D-glyceraldehyde-3-phosphate-lyase (glycerone-phosphate-forming), EC 4.1.2.13
   D-fructose-1,6-bisphosphate ⇌ Glycerone-phosphate + Glyceraldehyde3-phosphate  (cytosol)
   Genes: bin3.fa_assembly.RAST.CDS.3113

4. sulfopyruvate carboxy-lyase, EC 4.1.1.79
   H+ + 3-Sulfopyruvate → CO2 + Sulfoacetaldehyde  (cytosol)
   Genes: bin3.fa_assembly.RAST.CDS.2760

5. GTP:2-phospho-L-lactate guanylyltransferase, EC 2.7.7.68
   GTP + (2S)-2-(phosphonatooxy)propanoate ⇌ PPi + lactyl-(2)-diphospho-(5')-guanosine  (cytosol)
   Genes: bin3.fa_assembly.RAST.CDS.464 and bin3.fa_assembly.RAST.CDS.464_mRNA

6. (2S)-lactyl-2-diphospho-5'-guanosine:7,8-didemethyl-8-hydroxy-5-deazariboflavin lactylphosphotransferase, EC 2.7.8.28
   7,8-didemethyl-8-hydroxy-5-deazariboflavin + lactyl-(2)-diphospho-(5')-guanosine → H+ + GMP + 10-[(2S,3S,4R)-5-{[(1S)-1-carboxylatoethyl phosphonato]oxy}-2,3,4-trihydroxypentyl]-8-hydroxy- 2,4-dioxo-2H,3H,4H,10H-pyrimido[4,5-b]quinolin-3-ide  (cytosol)
   Genes: bin3.fa_assembly.RAST.CDS.714_mRNA and bin3.fa_assembly.RAST.CDS.714

7. L-glutamate:coenzyme F420-0 ligase (GDP-forming), EC 6.3.2.31
   L-Glutamate + GTP + 10-[(2S,3S,4R)-5-{[(1S)-1-carboxylatoethyl phosphonato]oxy}-2,3,4-trihydroxypentyl]-8-hydroxy- 2,4-dioxo-2H,3H,4H,10H-pyrimido[4,5-b]quinolin-3-ide → Phosphate + GDP + H+ + Coenzyme F420-1  (cytosol)
   Genes: bin3.fa_assembly.RAST.CDS.58

8. L-glutamate:coenzyme F420-1 ligase (GDP-forming), EC 6.3.2.34
   L-Glutamate + GTP + Coenzyme F420-1 → Phosphate + GDP + H+ + Coenzyme F420  (cytosol)
   Genes: bin3.fa_assembly.RAST.CDS.58

9. 5,10-Methylenetetrahydromethanopterin:coenzyme-F420 oxidoreductase, EC 1.5.98.2, 1.5.99.11
   Reduced coenzyme F420 + 5,10-Methylenetetrahydromethanopterin ⇌ Coenzyme F420 + 5-Methyl-H4MPT  (cytosol)
   Genes: bin3.fa_assembly.RAST.CDS.3066_mRNA and bin3.fa_assembly.RAST.CDS.3066

10. Hydrogen:Coenzyme F420 oxidoreductase, EC 1.12.98.1
   Coenzyme F420 + H2 ⇌ Reduced coenzyme F420  (cytosol)
   Genes: bin3.fa_assembly.RAST.CDS.1527_mRNA and bin3.fa_assembly.RAST.CDS.1526 and bin3.fa_assembly.RAST.CDS.1524_mRNA and bin3.fa_assembly.RAST.CDS.1526_mRNA and bin3.fa_assembly.RAST.CDS.1527 and bin3.fa_assembly.RAST.CDS.1524

11. 5,10-Methylenetetrahydromethanopterin:coenzyme-F420 oxidoreductase, EC 1.12.98.2, 1.5.98.1, 1.5.99.9
   H+ + Coenzyme F420 + 5,10-Methylenetetrahydromethanopterin ⇌ Reduced coenzyme F420 + 5,10-Methenyltetrahydromethanopterin  (cytosol)
   Genes: bin3.fa_assembly.RAST.CDS.1859_mRNA and bin3.fa_assembly.RAST.CDS.1859

12. 5,10-Methenyltetrahydromethanopterin 10-hydrolase (decyclizing), EC 3.5.4.27
   H2O + 5,10-Methenyltetrahydromethanopterin ⇌ H+ + 5-Formyl-H4MPT  (cytosol)
   Genes: bin3.fa_assembly.RAST.CDS.205 and bin3.fa_assembly.RAST.CDS.205_mRNA

13. Formylmethanofuran:5,6,7,8-tetrahydromethanopterin 5-formyltransferase, EC 2.3.1.101
   Methanofuran + 5-Formyl-H4MPT → H+ + Formylmethanofuran + H4MPT  (cytosol)
   Genes: bin3.fa_assembly.RAST.CDS.2207 and bin3.fa_assembly.RAST.CDS.2207_mRNA

14. rxn07847, EC 4.3.-.-, 4.2.1.147
   Formaldehyde + H4MPT ⇌ H2O + 5,10-Methylenetetrahydromethanopterin  (cytosol)
   Genes: bin3.fa_assembly.RAST.CDS.3942

15. 5-Methyl-5,6,7,8-tetrahydromethanopterin:2-mercaptoethanesulfonate 2-methyltransferas, EC 2.1.1.86
   CoM [cytosol] + 5-Methyl-H4MPT [cytosol] + 2 Na+ [cytosol] ⇌ H4MPT [cytosol] + Methyl CoM [cytosol] + 2 Na+ [extracellular space]
   Genes: bin3.fa_assembly.RAST.CDS.369_mRNA and bin3.fa_assembly.RAST.CDS.371 and bin3.fa_assembly.RAST.CDS.370 and bin3.fa_assembly.RAST.CDS.368 and bin3.fa_assembly.RAST.CDS.367 and bin3.fa_assembly.RAST.CDS.367_mRNA and bin3.fa_assembly.RAST.CDS.373_mRNA and bin3.fa_assembly.RAST.CDS.371_mRNA and bin3.fa_assembly.RAST.CDS.369 and bin3.fa_assembly.RAST.CDS.368_mRNA and bin3.fa_assembly.RAST.CDS.370_mRNA and bin3.fa_assembly.RAST.CDS.373 and bin3.fa_assembly.RAST.CDS.372_mRNA and bin3.fa_assembly.RAST.CDS.374_mRNA and bin3.fa_assembly.RAST.CDS.374 and bin3.fa_assembly.RAST.CDS.372

16. 2-(Methylthio)ethanesulfonate:N-(7-thioheptanoyl)-3-O-phosphothreonine S-(2-sulfoethyl)thiotransferase, EC 2.8.4.1
   Methyl CoM + HTP ⇌ H+ + Methane + CoM-S-S-CoB  (cytosol)
   Genes: bin3.fa_assembly.RAST.CDS.46 and bin3.fa_assembly.RAST.CDS.47 and bin3.fa_assembly.RAST.CDS.46_mRNA and bin3.fa_assembly.RAST.CDS.47_mRNA and bin3.fa_assembly.RAST.CDS.50 and bin3.fa_assembly.RAST.CDS.50_mRNA

17. Coenzyme B:coenzyme M:methanophenazine oxidoreductase, EC 1.8.98.1
   H+ + CoM-S-S-CoB + Dihydromethanophenazine ⇌ CoM + HTP + Methanophenazine  (cytosol)
   Genes: (bin3.fa_assembly.RAST.CDS.824_mRNA and bin3.fa_assembly.RAST.CDS.2689 and bin3.fa_assembly.RAST.CDS.2689_mRNA and bin3.fa_assembly.RAST.CDS.824) or (bin3.fa_assembly.RAST.CDS.823_mRNA and bin3.fa_assembly.RAST.CDS.2690 and bin3.fa_assembly.RAST.CDS.2690_mRNA and bin3.fa_assembly.RAST.CDS.823) or (bin3.fa_assembly.RAST.CDS.2691_mRNA and bin3.fa_assembly.RAST.CDS.2345 and bin3.fa_assembly.RAST.CDS.2691 and bin3.fa_assembly.RAST.CDS.2345_mRNA)

18. L-glutamate:coenzyme gamma-F420-2 (ADP-forming), EC 6.3.2.32
   ATP + L-Glutamate + Coenzyme F420 → ADP + Phosphate + H+ + 5-O-({[(2S)-1-{[(1S)-1-carboxylato-4-{[(1S)-1-carboxylato-4-{[(1S)-1,3-dicarboxylatopropyl]amino}-4-oxobutyl]amino}-4-oxobutyl]amino}-1-oxopropan-2-yl]oxy}phosphinato)-1-deoxy-1-(8-hydroxy-2,4-dioxo-2H-pyrimido[4,5-b]quinolin-3-id-10(4H)-yl)-D-ribitol  (cytosol)
   Genes: bin3.fa_assembly.RAST.CDS.179 and bin3.fa_assembly.RAST.CDS.179_mRNA

19. carbon monoxide dehydrogenase/acetyl-CoA synthase (CODH/ACS), EC 2.1.1.-, 2.3.1.169, 1.2.7.4, 2.3.1.-, 1.2.99.2
   CoA + CO + 5-Methyl-H4MPT → Acetyl-CoA + H+ + H4MPT  (cytosol)
   Genes: bin3.fa_assembly.RAST.CDS.1897 and bin3.fa_assembly.RAST.CDS.1897_mRNA and bin3.fa_assembly.RAST.CDS.1011 and bin3.fa_assembly.RAST.CDS.1011_mRNA

20. rxn11858, EC 4.1.3.-
   H2O + Acetyl-CoA + 2-Oxoadipate → CoA + H+ + (R)-(homo)2citrate  (cytosol)
   Genes: bin3.fa_assembly.RAST.CDS.2641 and bin3.fa_assembly.RAST.CDS.2641_mRNA

21. (R)-(homo)2citrate dehydratase, EC 4.2.1.114
   (R)-(homo)2citrate ⇌ H2O + cis-(homo)2aconitate  (cytosol)
   Genes: bin3.fa_assembly.RAST.CDS.2280_mRNA and bin3.fa_assembly.RAST.CDS.2280

22. cis-(homo)2aconitate hydrolase, EC 4.2.1.114
   H2O + cis-(homo)2aconitate ⇌ (-)threo-iso(homo)2citrate  (cytosol)
   Genes: bin3.fa_assembly.RAST.CDS.2280_mRNA and bin3.fa_assembly.RAST.CDS.2280

23. (-)-threo-iso(homo)2-citrate:NAD+ oxidoreductase (decarboxylating)
   NAD + (-)threo-iso(homo)2citrate → NADH + CO2 + 2-Oxopimelate  (cytosol)
   Genes: bin3.fa_assembly.RAST.CDS.1592_mRNA and bin3.fa_assembly.RAST.CDS.1592

24. rxn11859, EC 4.1.3.-
   H2O + Acetyl-CoA + 2-Oxopimelate → CoA + H+ + (R)-(homo)3citrate  (cytosol)
   Genes: bin3.fa_assembly.RAST.CDS.2641 and bin3.fa_assembly.RAST.CDS.2641_mRNA

25. (R)-(homo)3citrate dehydratase, EC 4.2.1.114
   (R)-(homo)3citrate ⇌ H2O + cis-(homo)3aconitate  (cytosol)
   Genes: bin3.fa_assembly.RAST.CDS.2280_mRNA and bin3.fa_assembly.RAST.CDS.2280

26. cis-(homo)3aconitate hydrolase, EC 4.2.1.114
   H2O + cis-(homo)3aconitate → (-)threo-iso(homo)3citrate  (cytosol)

27. (-)-threo-iso(homo)3-citrate:NAD+ oxidoreductase (decarboxylating)
   NAD + (-)threo-iso(homo)3citrate → NADH + CO2 + 2-Oxosuberate  (cytosol)
   Genes: bin3.fa_assembly.RAST.CDS.1592_mRNA and bin3.fa_assembly.RAST.CDS.1592

28. rxn11855
   H+ + 2-Oxosuberate → CO2 + 7-oxoheptanoic acid  (cytosol)

29. S-(hydroxymethyl)glutathione synthase, EC 4.4.1.22
   GSH + Formaldehyde ⇌ S-(Hydroxymethyl)glutathione  (cytosol)

30. 7-mercaptoheptanoylthreonine synthase
   ATP + L-Threonine + 7-mercaptoheptanoic acid → ADP + Phosphate + H+ + 7-mercaptoheptanoylthreonine  (cytosol)

31. coenzyme b synthatse, EC 2.7.1.-
   7-mercaptoheptanoylthreonine + ATP → ADP + HTP  (cytosol)

Subsystem: Methane metabolism